Pathway: Biosynthesis of secondary metabolites - Enterobacter sp. 638 (part 1 of 3)
KEGG pathway ent01110
Organism: Enterobacter sp. 638 (Prokaryotes > Bacteria > Enterobacteria > Enterobacter)
The steps and any description are KEGG's general ones. This genome's genes are matched to them by orthology.
Class: Pathway map

Heme biosynthesis, plants and bacteria, glutamate => heme (module M00121, complete in this genome)
1) L-Glutamate <=> L-Glutamyl-tRNA(Glu). tRNA(Glu) + L-Glutamate + ATP <=> L-Glutamyl-tRNA(Glu) + Diphosphate + AMP (R05578, EC 6.1.1.17). Catalysed by glutamyl-tRNA synthetase: Ent638_2931.
2) L-Glutamyl-tRNA(Glu) <=> (S)-4-Amino-5-oxopentanoate. L-Glutamyl-tRNA(Glu) + NADPH + H+ <=> (S)-4-Amino-5-oxopentanoate + tRNA(Glu) + NADP+ (R04109, EC 1.2.1.70). Catalysed by glutamyl-tRNA reductase: Ent638_2338.
3) (S)-4-Amino-5-oxopentanoate <=> 5-Aminolevulinate. 5-Aminolevulinate <=> (S)-4-Amino-5-oxopentanoate (R02272, EC 5.4.3.8). Catalysed by glutamate-1-semialdehyde 2,1-aminomutase: Ent638_0694.
4) 5-Aminolevulinate <=> Porphobilinogen. 2 5-Aminolevulinate <=> Porphobilinogen + 2 H2O (R00036, EC 4.2.1.24). Catalysed by porphobilinogen synthase: Ent638_0843.
5) Porphobilinogen <=> Hydroxymethylbilane. 4 Porphobilinogen + H2O <=> Hydroxymethylbilane + 4 Ammonia (R00084, EC 2.5.1.61). Catalysed by hydroxymethylbilane synthase: Ent638_3987.
6) Hydroxymethylbilane <=> Uroporphyrinogen III. Hydroxymethylbilane <=> Uroporphyrinogen III + H2O (R03165, EC 4.2.1.75). Catalysed by uroporphyrinogen-III synthase: Ent638_3988.
7) Uroporphyrinogen III <=> Coproporphyrinogen III. Uroporphyrinogen III <=> Coproporphyrinogen III + 4 CO2 (R03197, EC 4.1.1.37). Catalysed by uroporphyrinogen decarboxylase: Ent638_0210.
8) Coproporphyrinogen III <=> Protoporphyrinogen IX. Coproporphyrinogen III + Oxygen <=> Protoporphyrinogen IX + 2 CO2 + 2 H2O (R03220, EC 1.3.3.3). Catalysed by coproporphyrinogen III oxidase: Ent638_2957. Alternatively: Coproporphyrinogen III + 2 S-Adenosyl-L-methionine <=> Protoporphyrinogen IX + 2 CO2 + 2 L-Methionine + 2 5'-Deoxyadenosine (R06895, EC 1.3.98.3). Catalysed by oxygen-independent coproporphyrinogen III oxidase: Ent638_4099.
9) Protoporphyrinogen IX <=> Protoporphyrin. Protoporphyrinogen IX + 3 Quinone <=> Protoporphyrin + 3 Hydroquinone (R09489, EC 1.3.5.3). Catalysed by menaquinone-dependent protoporphyrinogen oxidase: Ent638_3945.
10) Protoporphyrin <=> Heme. Protoporphyrin + Fe2+ <=> Heme + 2 H+ (R00310, EC 4.98.1.1). Catalysed by protoporphyrin/coproporphyrin ferrochelatase: Ent638_0955.

Valine/isoleucine biosynthesis, pyruvate => valine / 2-oxobutanoate => isoleucine (module M00019, complete in this genome)
1) Pyruvate <=> (S)-2-Acetolactate. (S)-2-Acetolactate + CO2 <=> 2 Pyruvate (R00226, EC 2.2.1.6). Catalysed by acetolactate synthase I/II/III large subunit: Ent638_0025, Ent638_0624, Ent638_2027, Ent638_4015; acetolactate synthase I/III small subunit: Ent638_0026, Ent638_0625; acetolactate synthase II small subunit: Ent638_4014.
2) (S)-2-Acetolactate <=> 3-Hydroxy-3-methyl-2-oxobutanoic acid (R05071, EC 1.1.1.86). Catalysed by ketol-acid reductoisomerase: Ent638_4009.
3) 3-Hydroxy-3-methyl-2-oxobutanoic acid <=> (R)-2,3-Dihydroxy-3-methylbutanoate. (R)-2,3-Dihydroxy-3-methylbutanoate + NADP+ <=> 3-Hydroxy-3-methyl-2-oxobutanoic acid + NADPH + H+ (R04440, EC 1.1.1.86). Catalysed by ketol-acid reductoisomerase: Ent638_4009.
Alternative to steps 2-3: (S)-2-Acetolactate => (R)-2,3-Dihydroxy-3-methylbutanoate. (R)-2,3-Dihydroxy-3-methylbutanoate + NADP+ <=> (S)-2-Acetolactate + NADPH + H+ (R04439, EC 1.1.1.86). Catalysed by ketol-acid reductoisomerase: Ent638_4009.
4) (R)-2,3-Dihydroxy-3-methylbutanoate <=> 3-Methyl-2-oxobutanoic acid. (R)-2,3-Dihydroxy-3-methylbutanoate <=> 3-Methyl-2-oxobutanoic acid + H2O (R04441, EC 4.2.1.9). Catalysed by dihydroxy-acid dehydratase: Ent638_4012.
5) 3-Methyl-2-oxobutanoic acid <=> L-Valine. L-Valine + 2-Oxoglutarate <=> 3-Methyl-2-oxobutanoic acid + L-Glutamate (R01214, EC 2.6.1.42). Catalysed by branched-chain amino acid aminotransferase: Ent638_4013.
6) New starting compound: 2-Oxobutanoate <=> (S)-2-Aceto-2-hydroxybutanoate. Pyruvate + 2-Oxobutanoate <=> (S)-2-Aceto-2-hydroxybutanoate + CO2 (R08648, EC 2.2.1.6). Catalysed by acetolactate synthase I/II/III large subunit: Ent638_0025, Ent638_0624, Ent638_2027, Ent638_4015; acetolactate synthase I/III small subunit: Ent638_0026, Ent638_0625; acetolactate synthase II small subunit: Ent638_4014.
7) (S)-2-Aceto-2-hydroxybutanoate <=> (R)-3-Hydroxy-3-methyl-2-oxopentanoate (R05069, EC 1.1.1.86). Catalysed by ketol-acid reductoisomerase: Ent638_4009.
8) (R)-3-Hydroxy-3-methyl-2-oxopentanoate <=> (R)-2,3-Dihydroxy-3-methylpentanoate. (R)-2,3-Dihydroxy-3-methylpentanoate + NADP+ <=> (R)-3-Hydroxy-3-methyl-2-oxopentanoate + NADPH + H+ (R05068, EC 1.1.1.86). Catalysed by ketol-acid reductoisomerase: Ent638_4009.
9) (R)-2,3-Dihydroxy-3-methylpentanoate <=> (S)-3-Methyl-2-oxopentanoic acid. (R)-2,3-Dihydroxy-3-methylpentanoate <=> (S)-3-Methyl-2-oxopentanoic acid + H2O (R05070, EC 4.2.1.9). Catalysed by dihydroxy-acid dehydratase: Ent638_4012.
10) (S)-3-Methyl-2-oxopentanoic acid <=> L-Isoleucine. L-Isoleucine + 2-Oxoglutarate <=> (S)-3-Methyl-2-oxopentanoic acid + L-Glutamate (R02199, EC 2.6.1.42). Catalysed by branched-chain amino acid aminotransferase: Ent638_4013.

Histidine biosynthesis, PRPP => histidine (module M00026, complete in this genome)
1) 5-Phospho-alpha-D-ribose 1-diphosphate <=> 1-(5-Phospho-D-ribosyl)-ATP. 1-(5-Phospho-D-ribosyl)-ATP + Diphosphate <=> ATP + 5-Phospho-alpha-D-ribose 1-diphosphate (R01071, EC 2.4.2.17). Catalysed by ATP phosphoribosyltransferase: Ent638_2631.
2) 1-(5-Phospho-D-ribosyl)-ATP <=> Phosphoribosyl-AMP. 1-(5-Phospho-D-ribosyl)-ATP + H2O <=> Phosphoribosyl-AMP + Diphosphate (R04035, EC 3.6.1.31). Catalysed by phosphoribosyl-AMP cyclohydrolase / phosphoribosyl-ATP pyrophosphohydrolase: Ent638_2638.
3) Phosphoribosyl-AMP <=> 5-(5-Phospho-D-ribosylaminoformimino)-1-(5-phosphoribosyl)-imidazole-4-carboxamide. Phosphoribosyl-AMP + H2O <=> 5-(5-Phospho-D-ribosylaminoformimino)-1-(5-phosphoribosyl)-imidazole-4-carboxamide (R04037, EC 3.5.4.19). Catalysed by phosphoribosyl-AMP cyclohydrolase / phosphoribosyl-ATP pyrophosphohydrolase: Ent638_2638.
4) 5-(5-Phospho-D-ribosylaminoformimino)-1-(5-phosphoribosyl)-imidazole-4-carboxamide <=> N-(5'-Phospho-D-1'-ribulosylformimino)-5-amino-1-(5''-phospho-D-ribosyl)-4-imidazolecarboxamide (R04640, EC 5.3.1.16). Catalysed by phosphoribosylformimino-5-aminoimidazole carboxamide ribotide isomerase: Ent638_2636.
5) N-(5'-Phospho-D-1'-ribulosylformimino)-5-amino-1-(5''-phospho-D-ribosyl)-4-imidazolecarboxamide <=> D-erythro-1-(Imidazol-4-yl)glycerol 3-phosphate. N-(5'-Phospho-D-1'-ribulosylformimino)-5-amino-1-(5''-phospho-D-ribosyl)-4-imidazolecarboxamide + L-Glutamine <=> D-erythro-1-(Imidazol-4-yl)glycerol 3-phosphate + 1-(5'-Phosphoribosyl)-5-amino-4-imidazolecarboxamide + L-Glutamate (R04558, EC 4.3.2.10). Catalysed by imidazole glycerol-phosphate synthase subunit HisF: Ent638_2637; imidazole glycerol-phosphate synthase subunit HisH: Ent638_2635.
6) D-erythro-1-(Imidazol-4-yl)glycerol 3-phosphate <=> 3-(Imidazol-4-yl)-2-oxopropyl phosphate. D-erythro-1-(Imidazol-4-yl)glycerol 3-phosphate <=> 3-(Imidazol-4-yl)-2-oxopropyl phosphate + H2O (R03457, EC 4.2.1.19). Catalysed by imidazoleglycerol-phosphate dehydratase / histidinol-phosphatase: Ent638_2634.
7) 3-(Imidazol-4-yl)-2-oxopropyl phosphate <=> L-Histidinol phosphate. L-Histidinol phosphate + 2-Oxoglutarate <=> 3-(Imidazol-4-yl)-2-oxopropyl phosphate + L-Glutamate (R03243, EC 2.6.1.9). Catalysed by histidinol-phosphate aminotransferase: Ent638_2633.
8) L-Histidinol phosphate <=> L-Histidinol. L-Histidinol phosphate + H2O <=> L-Histidinol + Orthophosphate (R03013, EC 3.1.3.15). Catalysed by imidazoleglycerol-phosphate dehydratase / histidinol-phosphatase: Ent638_2634.
9) L-Histidinol <=> L-Histidinal. L-Histidinol + NAD+ <=> L-Histidinal + NADH + H+ (R03012, EC 1.1.1.23). Catalysed by histidinol dehydrogenase: Ent638_2632.
10) L-Histidinal <=> L-Histidine. L-Histidinal + H2O + NAD+ <=> L-Histidine + NADH + H+ (R01163, EC 1.1.1.23). Catalysed by histidinol dehydrogenase: Ent638_2632.

Riboflavin biosynthesis, plants and bacteria, GTP => riboflavin/FMN/FAD (module M00125, complete in this genome)
1) GTP <=> 2,5-Diamino-6-(5-phospho-D-ribosylamino)pyrimidin-4(3H)-one. GTP + 4 H2O <=> Formate + 2,5-Diamino-6-(5-phospho-D-ribosylamino)pyrimidin-4(3H)-one + 2 Orthophosphate (R00425, EC 3.5.4.25). Catalysed by GTP cyclohydrolase II: Ent638_2191.
2) 2,5-Diamino-6-(5-phospho-D-ribosylamino)pyrimidin-4(3H)-one <=> 5-Amino-6-(5'-phosphoribosylamino)uracil. 2,5-Diamino-6-(5-phospho-D-ribosylamino)pyrimidin-4(3H)-one + H2O <=> 5-Amino-6-(5'-phosphoribosylamino)uracil + Ammonia (R03459, EC 3.5.4.26). Catalysed by diaminohydroxyphosphoribosylaminopyrimidine deaminase / 5-amino-6-(5-phosphoribosylamino)uracil reductase: Ent638_0882.
3) 5-Amino-6-(5'-phosphoribosylamino)uracil <=> 5-Amino-6-(5'-phospho-D-ribitylamino)uracil. 5-Amino-6-(5'-phospho-D-ribitylamino)uracil + NADP+ <=> 5-Amino-6-(5'-phosphoribosylamino)uracil + NADPH + H+ (R03458, EC 1.1.1.193). Catalysed by diaminohydroxyphosphoribosylaminopyrimidine deaminase / 5-amino-6-(5-phosphoribosylamino)uracil reductase: Ent638_0882.
4) 5-Amino-6-(5'-phospho-D-ribitylamino)uracil <=> 5-Amino-6-(1-D-ribitylamino)uracil. 5-Amino-6-(5'-phospho-D-ribitylamino)uracil + H2O <=> 5-Amino-6-(1-D-ribitylamino)uracil + Orthophosphate (R07280, EC 3.1.3.104). Catalysed by FMN hydrolase / 5-amino-6-(5-phospho-D-ribitylamino)uracil phosphatase: Ent638_1335; FMN hydrolase / 5-amino-6-(5-phospho-D-ribitylamino)uracil phosphatase: Ent638_3980.
5) New starting compound: D-Ribulose 5-phosphate <=> L-3,4-Dihydroxybutan-2-one 4-phosphate. D-Ribulose 5-phosphate <=> L-3,4-Dihydroxybutan-2-one 4-phosphate + Formate (R07281, EC 4.1.99.12). Catalysed by 3,4-dihydroxy 2-butanone 4-phosphate synthase: Ent638_3453.
6) 5-Amino-6-(1-D-ribitylamino)uracil + L-3,4-Dihydroxybutan-2-one 4-phosphate <=> 6,7-Dimethyl-8-(D-ribityl)lumazine. 5-Amino-6-(1-D-ribitylamino)uracil + L-3,4-Dihydroxybutan-2-one 4-phosphate <=> 6,7-Dimethyl-8-(D-ribityl)lumazine + 2 H2O + Orthophosphate (R04457, EC 2.5.1.78). Catalysed by 6,7-dimethyl-8-ribityllumazine synthase: Ent638_0883.
7) 6,7-Dimethyl-8-(D-ribityl)lumazine <=> Riboflavin. 2 6,7-Dimethyl-8-(D-ribityl)lumazine <=> Riboflavin + 5-Amino-6-(1-D-ribitylamino)uracil (R00066, EC 2.5.1.9). Catalysed by riboflavin synthase: Ent638_1784.
8) Riboflavin <=> FMN. ATP + Riboflavin <=> ADP + FMN (R00549, EC 2.7.1.26). Catalysed by riboflavin kinase / FMN adenylyltransferase: Ent638_0583.
9) FMN <=> FAD. ATP + FMN <=> Diphosphate + FAD (R00161, EC 2.7.7.2). Catalysed by riboflavin kinase / FMN adenylyltransferase: Ent638_0583.

Menaquinone biosynthesis, chorismate (+ polyprenyl-PP) => menaquinol (module M00116, complete in this genome)
1) Chorismate <=> Isochorismate (R01717, EC 5.4.4.2). Catalysed by isochorismate synthase: Ent638_1125; menaquinone-specific isochorismate synthase: Ent638_2815.
2) Isochorismate <=> 2-Succinyl-5-enolpyruvyl-6-hydroxy-3-cyclohexene-1-carboxylate. Isochorismate + 2-Oxoglutarate <=> 2-Succinyl-5-enolpyruvyl-6-hydroxy-3-cyclohexene-1-carboxylate + CO2 (R08165, EC 2.2.1.9). Catalysed by 2-succinyl-5-enolpyruvyl-6-hydroxy-3-cyclohexene-1-carboxylate synthase: Ent638_2814.
3) 2-Succinyl-5-enolpyruvyl-6-hydroxy-3-cyclohexene-1-carboxylate <=> (1R,6R)-6-Hydroxy-2-succinylcyclohexa-2,4-diene-1-carboxylate. 2-Succinyl-5-enolpyruvyl-6-hydroxy-3-cyclohexene-1-carboxylate <=> (1R,6R)-6-Hydroxy-2-succinylcyclohexa-2,4-diene-1-carboxylate + Pyruvate (R08166, EC 4.2.99.20). Catalysed by 2-succinyl-6-hydroxy-2,4-cyclohexadiene-1-carboxylate synthase: Ent638_2813.
4) (1R,6R)-6-Hydroxy-2-succinylcyclohexa-2,4-diene-1-carboxylate <=> 2-Succinylbenzoate. 2-Succinylbenzoate + H2O <=> (1R,6R)-6-Hydroxy-2-succinylcyclohexa-2,4-diene-1-carboxylate (R04031, EC 4.2.1.113). Catalysed by o-succinylbenzoate synthase: Ent638_2811.
5) 2-Succinylbenzoate <=> 2-Succinylbenzoyl-CoA. ATP + 2-Succinylbenzoate + CoA <=> AMP + Diphosphate + 2-Succinylbenzoyl-CoA (R04030, EC 6.2.1.26). Catalysed by o-succinylbenzoate---CoA ligase: Ent638_2810.
6) 2-Succinylbenzoyl-CoA <=> 1,4-Dihydroxy-2-naphthoyl-CoA. 2-Succinylbenzoyl-CoA <=> 1,4-Dihydroxy-2-naphthoyl-CoA + H2O (R07263, EC 4.1.3.36). Catalysed by naphthoate synthase: Ent638_2812.
7) 1,4-Dihydroxy-2-naphthoyl-CoA <=> 1,4-Dihydroxy-2-naphthoate. 1,4-Dihydroxy-2-naphthoyl-CoA + H2O <=> 1,4-Dihydroxy-2-naphthoate + CoA (R07262, EC 3.1.2.28). Catalysed by 1,4-dihydroxy-2-naphthoyl-CoA hydrolase: Ent638_1748.
8) 1,4-Dihydroxy-2-naphthoate + all-trans-Polyprenyl diphosphate <=> Demethylmenaquinol. all-trans-Polyprenyl diphosphate + 1,4-Dihydroxy-2-naphthoate <=> Demethylmenaquinol + Diphosphate + CO2 (R10757, EC 2.5.1.74). Catalysed by 1,4-dihydroxy-2-naphthoate polyprenyltransferase: Ent638_4043.
9) Demethylmenaquinol <=> Menaquinol. Demethylmenaquinol + S-Adenosyl-L-methionine <=> Menaquinol + S-Adenosyl-L-homocysteine (R09736, EC 2.1.1.163). Catalysed by demethylmenaquinone methyltransferase / 2-methoxy-6-polyprenyl-1,4-benzoquinol methylase: Ent638_3960.

Ubiquinone biosynthesis, prokaryotes, chorismate (+ polyprenyl-PP) => ubiquinol (module M00117, complete in this genome)
1) Chorismate <=> 4-Hydroxybenzoate. 4-Hydroxybenzoate + Pyruvate <=> Chorismate (R01302, EC 4.1.3.40). Catalysed by chorismate lyase: Ent638_0243.
2) 4-Hydroxybenzoate + all-trans-Polyprenyl diphosphate <=> 4-Hydroxy-3-polyprenylbenzoate. all-trans-Polyprenyl diphosphate + 4-Hydroxybenzoate <=> 4-Hydroxy-3-polyprenylbenzoate + Diphosphate (R05000, EC 2.5.1.39). Catalysed by 4-hydroxybenzoate polyprenyltransferase: Ent638_0244.
3) 4-Hydroxy-3-polyprenylbenzoate <=> 2-Polyprenylphenol. 2-Polyprenylphenol + CO2 <=> 4-Hydroxy-3-polyprenylbenzoate (R04985, EC 4.1.1.98). Catalysed by 4-hydroxy-3-polyprenylbenzoate decarboxylase: Ent638_3952; flavin prenyltransferase: Ent638_2860.
4) 2-Polyprenylphenol <=> 2-Polyprenyl-6-hydroxyphenol. 2-Polyprenylphenol + NADPH + H+ + Oxygen <=> 2-Polyprenyl-6-hydroxyphenol + NADP+ + H2O (R08768, EC 1.14.13.240). Catalysed by 2-polyprenylphenol 6-hydroxylase: Ent638_3325.
5) 2-Polyprenyl-6-hydroxyphenol <=> 2-Polyprenyl-6-methoxyphenol. 2-Polyprenyl-6-hydroxyphenol + S-Adenosyl-L-methionine <=> 2-Polyprenyl-6-methoxyphenol + S-Adenosyl-L-homocysteine (R08769, EC 2.1.1.222). Catalysed by 2-polyprenyl-6-hydroxyphenyl methylase / 3-demethylubiquinone-9 3-methyltransferase: Ent638_2800.
6) 2-Polyprenyl-6-methoxyphenol <=> 2-Methoxy-6-all-trans-polyprenyl-1,4-benzoquinol. 2-Polyprenyl-6-methoxyphenol + Oxygen <=> 2-Methoxy-6-all-trans-polyprenyl-1,4-benzoquinol + H2O (R12658, EC 1.14.13.-). Catalysed by 2-octaprenyl-6-methoxyphenol hydroxylase: Ent638_3326.
7) 2-Methoxy-6-all-trans-polyprenyl-1,4-benzoquinol <=> 5-Methoxy-2-methyl-3-(all-trans-polyprenyl)benzene-1,4-diol. S-Adenosyl-L-methionine + 2-Methoxy-6-all-trans-polyprenyl-1,4-benzoquinol <=> S-Adenosyl-L-homocysteine + 5-Methoxy-2-methyl-3-(all-trans-polyprenyl)benzene-1,4-diol (R09737, EC 2.1.1.201). Catalysed by demethylmenaquinone methyltransferase / 2-methoxy-6-polyprenyl-1,4-benzoquinol methylase: Ent638_3960.
8) 5-Methoxy-2-methyl-3-(all-trans-polyprenyl)benzene-1,4-diol <=> 3-Demethylubiquinol. 5-Methoxy-2-methyl-3-(all-trans-polyprenyl)benzene-1,4-diol + Reduced acceptor + Oxygen <=> 3-Demethylubiquinol + Acceptor + H2O (R12067, EC 1.14.99.60). Catalysed by 3-demethoxyubiquinol 3-hydroxylase: Ent638_1188.
9) 3-Demethylubiquinol <=> Ubiquinol. S-Adenosyl-L-methionine + 3-Demethylubiquinol <=> S-Adenosyl-L-homocysteine + Ubiquinol (R12657, EC 2.1.1.64). Catalysed by 2-polyprenyl-6-hydroxyphenyl methylase / 3-demethylubiquinone-9 3-methyltransferase: Ent638_2800.

C5 isoprenoid biosynthesis, non-mevalonate pathway (module M00096, complete in this genome)
1) D-Glyceraldehyde 3-phosphate + Pyruvate <=> 1-Deoxy-D-xylulose 5-phosphate. Pyruvate + D-Glyceraldehyde 3-phosphate <=> 1-Deoxy-D-xylulose 5-phosphate + CO2 (R05636, EC 2.2.1.7). Catalysed by 1-deoxy-D-xylulose-5-phosphate synthase: Ent638_0887.
2) 1-Deoxy-D-xylulose 5-phosphate <=> 2-C-Methyl-D-erythritol 4-phosphate. 2-C-Methyl-D-erythritol 4-phosphate + NADP+ <=> 1-Deoxy-D-xylulose 5-phosphate + NADPH + H+ (R05688, EC 1.1.1.267). Catalysed by 1-deoxy-D-xylulose-5-phosphate reductoisomerase: Ent638_0711.
3) 2-C-Methyl-D-erythritol 4-phosphate <=> 4-(Cytidine 5'-diphospho)-2-C-methyl-D-erythritol. 2-C-Methyl-D-erythritol 4-phosphate + CTP <=> 4-(Cytidine 5'-diphospho)-2-C-methyl-D-erythritol + Diphosphate (R05633, EC 2.7.7.60). Catalysed by 2-C-methyl-D-erythritol 4-phosphate cytidylyltransferase: Ent638_3218.
4) 4-(Cytidine 5'-diphospho)-2-C-methyl-D-erythritol <=> 2-Phospho-4-(cytidine 5'-diphospho)-2-C-methyl-D-erythritol. 4-(Cytidine 5'-diphospho)-2-C-methyl-D-erythritol + ATP <=> 2-Phospho-4-(cytidine 5'-diphospho)-2-C-methyl-D-erythritol + ADP (R05634, EC 2.7.1.148). Catalysed by 4-diphosphocytidyl-2-C-methyl-D-erythritol kinase: Ent638_2340.
5) 2-Phospho-4-(cytidine 5'-diphospho)-2-C-methyl-D-erythritol <=> 2-C-Methyl-D-erythritol 2,4-cyclodiphosphate. 2-Phospho-4-(cytidine 5'-diphospho)-2-C-methyl-D-erythritol <=> 2-C-Methyl-D-erythritol 2,4-cyclodiphosphate + CMP (R05637, EC 4.6.1.12). Catalysed by 2-C-methyl-D-erythritol 2,4-cyclodiphosphate synthase: Ent638_3217.
6) 2-C-Methyl-D-erythritol 2,4-cyclodiphosphate <=> 1-Hydroxy-2-methyl-2-butenyl 4-diphosphate. 2-C-Methyl-D-erythritol 2,4-cyclodiphosphate + 2 Reduced ferredoxin <=> 1-Hydroxy-2-methyl-2-butenyl 4-diphosphate + H2O + 2 Oxidized ferredoxin (R08689, EC 1.17.7.1). Catalysed by (E)-4-hydroxy-3-methylbut-2-enyl-diphosphate synthase: Ent638_3009. Alternatively: 1-Hydroxy-2-methyl-2-butenyl 4-diphosphate + H2O + Oxidized flavodoxin <=> 2-C-Methyl-D-erythritol 2,4-cyclodiphosphate + Reduced flavodoxin (R10859, EC 1.17.7.3). Catalysed by (E)-4-hydroxy-3-methylbut-2-enyl-diphosphate synthase: Ent638_3009.
7) 1-Hydroxy-2-methyl-2-butenyl 4-diphosphate <=> Isopentenyl diphosphate. 1-Hydroxy-2-methyl-2-butenyl 4-diphosphate + 2 Reduced ferredoxin + 2 H+ <=> Isopentenyl diphosphate + 2 Oxidized ferredoxin + H2O (R05884, EC 1.17.7.4). Catalysed by 4-hydroxy-3-methylbut-2-en-1-yl diphosphate reductase: Ent638_0587.
8) Isopentenyl diphosphate <=> Dimethylallyl diphosphate (R01123, EC 5.3.3.2). Catalysed by isopentenyl-diphosphate Delta-isomerase: Ent638_3307.

Siroheme biosynthesis, glutamyl-tRNA => siroheme (module M00846, complete in this genome)
1) L-Glutamyl-tRNA(Glu) <=> (S)-4-Amino-5-oxopentanoate. Reaction R04109 (Ent638_2338), as in step 2 of module M00121.
2) (S)-4-Amino-5-oxopentanoate <=> 5-Aminolevulinate. Reaction R02272 (Ent638_0694), as in step 3 of module M00121.
3) 5-Aminolevulinate <=> Porphobilinogen. Reaction R00036 (Ent638_0843), as in step 4 of module M00121.
4) Porphobilinogen <=> Hydroxymethylbilane. Reaction R00084 (Ent638_3987), as in step 5 of module M00121.
5) Hydroxymethylbilane <=> Uroporphyrinogen III. Reaction R03165 (Ent638_3988), as in step 6 of module M00121.
6) Uroporphyrinogen III <=> Precorrin 2. 2 S-Adenosyl-L-methionine + Uroporphyrinogen III <=> 2 S-Adenosyl-L-homocysteine + Precorrin 2 (R03194, EC 2.1.1.107). Catalysed by uroporphyrin-III C-methyltransferase / precorrin-2 dehydrogenase / sirohydrochlorin ferrochelatase: Ent638_3796; uroporphyrin-III C-methyltransferase: Ent638_3989.
7) Precorrin 2 <=> Sirohydrochlorin. Precorrin 2 + NAD+ <=> Sirohydrochlorin + NADH + H+ (R03947, EC 1.3.1.76). Catalysed by uroporphyrin-III C-methyltransferase / precorrin-2 dehydrogenase / sirohydrochlorin ferrochelatase: Ent638_3796.
8) Sirohydrochlorin <=> Siroheme. Siroheme + 2 H+ <=> Fe2+ + Sirohydrochlorin (R02864, EC 4.99.1.4). Catalysed by uroporphyrin-III C-methyltransferase / precorrin-2 dehydrogenase / sirohydrochlorin ferrochelatase: Ent638_3796.

Ubiquinone biosynthesis, O2-independent, prokaryotes, chorismate (+ polyprenyl-PP) => ubiquinol (module M00989, complete in this genome)
1) Chorismate <=> 4-Hydroxybenzoate. Reaction R01302 (Ent638_0243), as in step 1 of module M00117.
2) 4-Hydroxybenzoate + all-trans-Polyprenyl diphosphate <=> 4-Hydroxy-3-polyprenylbenzoate. Reaction R05000 (Ent638_0244), as in step 2 of module M00117.
3) 4-Hydroxy-3-polyprenylbenzoate <=> 2-Polyprenylphenol. Reaction R04985 (Ent638_3952, Ent638_2860), as in step 3 of module M00117.
4) 2-Polyprenylphenol <=> 2-Polyprenyl-6-hydroxyphenol. 2-Polyprenylphenol + Prephenate + Acceptor <=> 2-Polyprenyl-6-hydroxyphenol + Phenylpyruvate + CO2 + Reduced acceptor (R13439, EC 1.97.1.15). Catalysed by 2-(all-trans-polyprenyl)phenol 6-hydroxylase (prephenate) UbiU: Ent638_3595; 2-(all-trans-polyprenyl)phenol 6-hydroxylase (prephenate) UbiV: Ent638_3596.
5) 2-Polyprenyl-6-hydroxyphenol <=> 2-Polyprenyl-6-methoxyphenol. Reaction R08769 (Ent638_2800), as in step 5 of module M00117.
6) 2-Polyprenyl-6-methoxyphenol <=> 2-Methoxy-6-all-trans-polyprenyl-1,4-benzoquinol. 2-Polyprenyl-6-methoxyphenol + Prephenate + Acceptor <=> 2-Methoxy-6-all-trans-polyprenyl-1,4-benzoquinol + Phenylpyruvate + CO2 + Reduced acceptor (R13440, EC 1.97.1.15). Catalysed by 2-(all-trans-polyprenyl)phenol 6-hydroxylase (prephenate) UbiU: Ent638_3595; 2-(all-trans-polyprenyl)phenol 6-hydroxylase (prephenate) UbiV: Ent638_3596.
7) 2-Methoxy-6-all-trans-polyprenyl-1,4-benzoquinol <=> 5-Methoxy-2-methyl-3-(all-trans-polyprenyl)benzene-1,4-diol. Reaction R09737 (Ent638_3960), as in step 7 of module M00117.
8) 5-Methoxy-2-methyl-3-(all-trans-polyprenyl)benzene-1,4-diol <=> 3-Demethylubiquinol. 5-Methoxy-2-methyl-3-(all-trans-polyprenyl)benzene-1,4-diol + Prephenate + Acceptor <=> 3-Demethylubiquinol + Phenylpyruvate + CO2 + Reduced acceptor (R13441, EC 1.97.1.15). Catalysed by 2-(all-trans-polyprenyl)phenol 6-hydroxylase (prephenate) UbiU: Ent638_3595; 2-(all-trans-polyprenyl)phenol 6-hydroxylase (prephenate) UbiV: Ent638_3596.
9) 3-Demethylubiquinol <=> Ubiquinol. Reaction R12657 (Ent638_2800), as in step 9 of module M00117.

Shikimate pathway, phosphoenolpyruvate + erythrose-4P => chorismate (module M00022, complete in this genome)
1) Phosphoenolpyruvate + D-Erythrose 4-phosphate <=> 2-Dehydro-3-deoxy-D-arabino-heptonate 7-phosphate. Phosphoenolpyruvate + D-Erythrose 4-phosphate + H2O <=> 2-Dehydro-3-deoxy-D-arabino-heptonate 7-phosphate + Orthophosphate (R01826, EC 2.5.1.54). Catalysed by 3-deoxy-7-phosphoheptulonate synthase: Ent638_1245, Ent638_1743, Ent638_3080.
2) 2-Dehydro-3-deoxy-D-arabino-heptonate 7-phosphate <=> 3-Dehydroquinate. 2-Dehydro-3-deoxy-D-arabino-heptonate 7-phosphate <=> 3-Dehydroquinate + Orthophosphate (R03083, EC 4.2.3.4). Catalysed by 3-dehydroquinate synthase: Ent638_3802.
3) 3-Dehydroquinate <=> 3-Dehydroshikimate. 3-Dehydroquinate <=> 3-Dehydroshikimate + H2O (R03084, EC 4.2.1.10). Catalysed by 3-dehydroquinate dehydratase II: Ent638_3692.
4) 3-Dehydroshikimate <=> Shikimate. Shikimate + NADP+ <=> 3-Dehydroshikimate + NADPH + H+ (R02413, EC 1.1.1.25). Catalysed by shikimate dehydrogenase: Ent638_3713.
5) Shikimate <=> Shikimate 3-phosphate. ATP + Shikimate <=> ADP + Shikimate 3-phosphate (R02412, EC 2.7.1.71). Catalysed by shikimate kinase: Ent638_0859, Ent638_3803.
6) Shikimate 3-phosphate <=> 5-O-(1-Carboxyvinyl)-3-phosphoshikimate. Phosphoenolpyruvate + Shikimate 3-phosphate <=> Orthophosphate + 5-O-(1-Carboxyvinyl)-3-phosphoshikimate (R03460, EC 2.5.1.19). Catalysed by 3-phosphoshikimate 1-carboxyvinyltransferase: Ent638_1428.
7) 5-O-(1-Carboxyvinyl)-3-phosphoshikimate <=> Chorismate. 5-O-(1-Carboxyvinyl)-3-phosphoshikimate <=> Chorismate + Orthophosphate (R01714, EC 4.2.3.5). Catalysed by chorismate synthase: Ent638_2877.

Tryptophan biosynthesis, chorismate => tryptophan (module M00023, complete in this genome)
1) Chorismate <=> Anthranilate. Chorismate + Ammonia <=> Anthranilate + Pyruvate + H2O (R00985, EC 4.1.3.27). Catalysed by anthranilate synthase component I: Ent638_2204; anthranilate synthase/phosphoribosyltransferase: Ent638_2205. Alternatively: Chorismate + L-Glutamine <=> Anthranilate + Pyruvate + L-Glutamate (R00986, EC 4.1.3.27). Catalysed by anthranilate synthase component I: Ent638_2204; anthranilate synthase/phosphoribosyltransferase: Ent638_2205.
2) Anthranilate <=> N-(5-Phospho-D-ribosyl)anthranilate. N-(5-Phospho-D-ribosyl)anthranilate + Diphosphate <=> Anthranilate + 5-Phospho-alpha-D-ribose 1-diphosphate (R01073, EC 2.4.2.18). Catalysed by anthranilate synthase/phosphoribosyltransferase: Ent638_2205.
3) N-(5-Phospho-D-ribosyl)anthranilate <=> 1-(2-Carboxyphenylamino)-1-deoxy-D-ribulose 5-phosphate (R03509, EC 5.3.1.24). Catalysed by indole-3-glycerol phosphate synthase / phosphoribosylanthranilate isomerase: Ent638_2206.
4) 1-(2-Carboxyphenylamino)-1-deoxy-D-ribulose 5-phosphate <=> Indoleglycerol phosphate. 1-(2-Carboxyphenylamino)-1-deoxy-D-ribulose 5-phosphate <=> Indoleglycerol phosphate + CO2 + H2O (R03508, EC 4.1.1.48). Catalysed by indole-3-glycerol phosphate synthase / phosphoribosylanthranilate isomerase: Ent638_2206.
5) Indoleglycerol phosphate <=> L-Tryptophan. L-Serine + Indoleglycerol phosphate <=> L-Tryptophan + D-Glyceraldehyde 3-phosphate + H2O (R02722, EC 4.2.1.20). Catalysed by tryptophan synthase alpha chain: Ent638_2208; tryptophan synthase beta chain: Ent638_2207.

Glyoxylate cycle (module M00012, complete in this genome)
1) Acetyl-CoA + Oxaloacetate <=> Citrate. Citrate + CoA <=> Acetyl-CoA + H2O + Oxaloacetate (R00351, EC 2.3.3.1). Catalysed by citrate synthase: Ent638_1221.
2) Citrate <=> cis-Aconitate. Citrate <=> cis-Aconitate + H2O (R01325, EC 4.2.1.3). Catalysed by aconitate hydratase: Ent638_2192; aconitate hydratase 2 / 2-methylisocitrate dehydratase: Ent638_0665.
3) cis-Aconitate <=> Isocitrate. Isocitrate <=> cis-Aconitate + H2O (R01900, EC 4.2.1.3). Catalysed by aconitate hydratase: Ent638_2192; aconitate hydratase 2 / 2-methylisocitrate dehydratase: Ent638_0665.
4) Isocitrate <=> Glyoxylate. Isocitrate <=> Succinate + Glyoxylate (R00479, EC 4.1.3.1). Catalysed by isocitrate/methylisocitrate lyase: Ent638_0219.
5) Acetyl-CoA + Glyoxylate <=> (S)-Malate. (S)-Malate + CoA <=> Acetyl-CoA + H2O + Glyoxylate (R00472, EC 2.3.3.9). Catalysed by malate synthase: Ent638_0218.
6) (S)-Malate <=> Oxaloacetate. (S)-Malate + NAD+ <=> Oxaloacetate + NADH + H+ (R00342, EC 1.1.1.37). Catalysed by malate dehydrogenase: Ent638_3671.

Threonine biosynthesis, aspartate => homoserine => threonine (module M00018, complete in this genome)
1) L-Aspartate <=> 4-Phospho-L-aspartate. ATP + L-Aspartate <=> ADP + 4-Phospho-L-aspartate (R00480, EC 2.7.2.4). Catalysed by aspartate kinase: Ent638_0229; bifunctional aspartokinase / homoserine dehydrogenase 1: Ent638_0564; bifunctional aspartokinase / homoserine dehydrogenase 2: Ent638_4034.
2) 4-Phospho-L-aspartate <=> L-Aspartate 4-semialdehyde. L-Aspartate 4-semialdehyde + Orthophosphate + NADP+ <=> 4-Phospho-L-aspartate + NADPH + H+ (R02291, EC 1.2.1.11). Catalysed by aspartate-semialdehyde dehydrogenase: Ent638_3841.
3) L-Aspartate 4-semialdehyde <=> L-Homoserine. L-Homoserine + NAD+ <=> L-Aspartate 4-semialdehyde + NADH + H+ (R01773, EC 1.1.1.3). Catalysed by bifunctional aspartokinase / homoserine dehydrogenase 1: Ent638_0564; bifunctional aspartokinase / homoserine dehydrogenase 2: Ent638_4034. Alternatively: L-Homoserine + NADP+ <=> L-Aspartate 4-semialdehyde + NADPH + H+ (R01775, EC 1.1.1.3). Catalysed by bifunctional aspartokinase / homoserine dehydrogenase 1: Ent638_0564; bifunctional aspartokinase / homoserine dehydrogenase 2: Ent638_4034.
4) L-Homoserine <=> O-Phospho-L-homoserine. ATP + L-Homoserine <=> ADP + O-Phospho-L-homoserine (R01771, EC 2.7.1.39). Catalysed by homoserine kinase: Ent638_0565.
5) O-Phospho-L-homoserine <=> L-Threonine. O-Phospho-L-homoserine + H2O <=> L-Threonine + Orthophosphate (R01466, EC 4.2.3.1). Catalysed by threonine synthase: Ent638_0566.

Pantothenate biosynthesis, valine/L-aspartate => pantothenate (module M00119, complete in this genome)
1) L-Valine <=> 3-Methyl-2-oxobutanoic acid. Reaction R01214 (Ent638_4013), as in step 5 of module M00019.
2) 3-Methyl-2-oxobutanoic acid <=> 2-Dehydropantoate. 5,10-Methylenetetrahydrofolate + 3-Methyl-2-oxobutanoic acid + H2O <=> Tetrahydrofolate + 2-Dehydropantoate (R01226, EC 2.1.2.11). Catalysed by 3-methyl-2-oxobutanoate hydroxymethyltransferase: Ent638_0681.
3) 2-Dehydropantoate <=> (R)-Pantoate. (R)-Pantoate + NADP+ <=> 2-Dehydropantoate + NADPH + H+ (R02472, EC 1.1.1.169). Catalysed by 2-dehydropantoate 2-reductase: Ent638_0892, Ent638_2289.
